One subsystem of Mycobacterium tuberculosis H37Rv (matthiaskoenig/cy3sbml), a genome-scale metabolic model of Mycobacterium tuberculosis H37Rv: 15 reactions.
The model file names no subsystems; reactions are grouped by the subsystem or pathway that their identifiers have in BiGG, VMH, KEGG or MetaCyc, so a group may be only a fragment of its pathway.

1. oxoglutarate dehydrogenase (dihydrolipoamide S-succinyltransferase), EC 2.3.1.61
   M S Succinyldihydrolipoamide - + Coenzyme A → M Dihydrolipoamide - + Succinyl-CoA  (cytosol)

2. Pyruvate dehydrogenase (dihydrolipoamide dehydrogenase) reversible, EC 1.8.1, 1.8.1.4
   Nicotinamide adenine dinucleotide + M Dihydrolipoamide - → M Lipoamide - + H+ + Nicotinamide adenine dinucleotide - reduced  (cytosol)

3. succinyl-CoA synthetase (ADP-forming), EC 6.2.1.5
   ATP + Succinate + Coenzyme A ⇌ Phosphate + ADP + Succinyl-CoA  (cytosol)

4. succinate dehydrogenase, EC 1.3.5.1
   Succinate + Flavin adenine dinucleotide oxidized → Fumarate + Flavin adenine dinucleotide reduced  (cytosol)

5. fumarase, EC 4.2.1.2
   H2O + Fumarate ⇌ L-Malate  (cytosol)

6. malate dehydrogenase, EC 1.1.1.299, 1.1.1.37
   L-Malate + Nicotinamide adenine dinucleotide ⇌ H+ + Oxaloacetate + Nicotinamide adenine dinucleotide - reduced  (cytosol)

7. citrate synthase, EC 2.3.3.1, 2.3.3.16, 2.3.3.3
   H2O + Acetyl-CoA + Oxaloacetate → H+ + Citrate + Coenzyme A  (cytosol)

8. Citrate lyase, EC 4.1.3.6
   Citrate ⇌ Acetate + Oxaloacetate  (cytosol)

9. Citrate lyase, EC 4.1.3.6
   Citrate → Acetate + Oxaloacetate  (cytosol) Closed in the default model.

10. R - aconitase, EC 4.2.1.3
   Citrate ⇌ Isocitrate  (cytosol)

11. isocitrate dehydrogenase (NADP), EC 1.1.1.42
   Nicotinamide adenine dinucleotide phosphate + Isocitrate → CO2 + Nicotinamide adenine dinucleotide phosphate - reduced + 2-Oxoglutarate  (cytosol)

12. 2 oxoglutarate decarboxylase, EC 4.1.1.71
   2-Oxoglutarate + H+ → Succinic semialdehyde + CO2  (cytosol)

13. fumarate reductase, EC 1.3.99.1
   Fumarate + 2-Demethylmenaquinol 8 → Succinate + 2-Demethylmenaquinone 8  (cytosol)

14. fumarate reductase
   Menaquinol 8 + Fumarate → Menaquinone 8 + Succinate  (cytosol)

15. FRD, EC 1.3.5.1
   Fumarate + Flavin adenine dinucleotide reduced → Succinate + Flavin adenine dinucleotide oxidized  (cytosol)

Subsystem: Citric Acid Cycle